A KEGG organism pathway
Organism: Phascolarctos cinereus (koala) (Eukaryotes > Animals > Mammals > other Metatheria) (part 13 of 15)
The steps and any description are KEGG's general ones. This genome's genes are matched to them by orthology.

## Further reactions
- IDP <=> IMP. IDP + H2O <=> IMP + Orthophosphate (R00961, EC 3.6.1.5, 3.6.1.6, 3.6.1.64). Catalysed by apyrase: 110205253, ENTPD8, ENTPD3, ENTPD1; ectonucleoside triphosphate diphosphohydrolase 5/6: ENTPD5, ENTPD6; soluble calcium-activated nucleotidase 1: CANT1; ectonucleoside triphosphate diphosphohydrolase 4: ENTPD4; U8 snoRNA-decapping enzyme: NUDT16 (110201522).
- ITP <=> IMP. ITP + H2O <=> IMP + Diphosphate (R00720, EC 3.6.1.66). Catalysed by XTP/dITP diphosphohydrolase: ITPA.
- ITP <=> IDP. ATP + IDP <=> ADP + ITP (R00722, EC 2.7.4.6). Catalysed by nucleoside-diphosphate kinase: NME2, 110198427, NME7, NME6, NME4, NME3; adenylate/nucleoside-diphosphate kinase: AK9.
- Ethanol <=> Acetaldehyde. Ethanol + NADP+ <=> Acetaldehyde + NADPH + H+ (R00746, EC 1.1.1.2). Catalysed by alcohol dehydrogenase (NADP+): AKR1A1.
- Ethanol <=> Acetaldehyde. Ethanol + NAD+ <=> Acetaldehyde + NADH + H+ (R00754, EC 1.1.1.1). Catalysed by S-(hydroxymethyl)glutathione dehydrogenase / alcohol dehydrogenase: ADH5; alcohol dehydrogenase 1/7: 110203899, 110204264, 110204324, 110209668, 110209846.
- D-Sorbitol <=> D-Fructose. D-Sorbitol + NAD+ <=> D-Fructose + NADH + H+ (R00875, EC 1.1.1.14). Catalysed by L-iditol 2-dehydrogenase: SORD.
- beta-Alanyl-L-arginine <=> beta-Alanine. ATP + L-Arginine + beta-Alanine <=> ADP + Orthophosphate + beta-Alanyl-L-arginine (R00912, EC 6.3.2.11). Catalysed by carnosine synthase: CARNS1.
- P1,P4-Bis(5'-uridyl) tetraphosphate <=> UTP. P1,P4-Bis(5'-uridyl) tetraphosphate + H2O <=> UTP + UMP (R00969, EC 3.6.1.17). Catalysed by bis(5'-nucleosidyl)-tetraphosphatase: NUDT2.
- Dolichyl phosphate D-mannose <=> GDP-mannose + Dolichyl phosphate. GDP-mannose + Dolichyl phosphate <=> GDP + Dolichyl phosphate D-mannose (R01009, EC 2.4.1.83). Catalysed by dolichol-phosphate mannosyltransferase: DPM1 (110206662); dolichol phosphate-mannose biosynthesis regulatory protein: DPM2; dolichol-phosphate mannosyltransferase subunit 3: DPM3 (110211846).
- D-Ribose <=> D-Ribose 5-phosphate. ATP + D-Ribose <=> ADP + D-Ribose 5-phosphate (R01051, EC 2.7.1.15). Catalysed by ribokinase: RBKS (110206450).
- ADP-ribose <=> D-Ribose 5-phosphate. ADP-ribose + H2O <=> AMP + D-Ribose 5-phosphate (R01054, EC 3.6.1.13, 3.6.1.53). Catalysed by manganese-dependent ADP-ribose/CDP-alcohol diphosphatase: ADPRM (110193957); ADP-ribose diphosphatase / 8-oxo-dGDP phosphatase / ADP-D-ribose pyrophosphorylase: NUDT5 (110217340); ADP-ribose diphosphatase: NUDT9 (110209699).
- Histamine <=> L-Histidine. L-Histidine <=> Histamine + CO2 (R01167, EC 4.1.1.22). Catalysed by histidine decarboxylase: HDC (110203020).
- P1,P4-Bis(5'-guanosyl) tetraphosphate <=> GTP. P1,P4-Bis(5'-guanosyl) tetraphosphate + H2O <=> GTP + GMP (R01232, EC 3.6.1.17). Catalysed by bis(5'-nucleosidyl)-tetraphosphatase: NUDT2.
- 2-Oxosuccinamate <=> Oxaloacetate. 2-Oxosuccinamate + H2O <=> Oxaloacetate + Ammonia (R00348, EC 3.5.1.3). Catalysed by omega-amidase: NIT2.
- Acyl-[acyl-carrier protein] <=> trans-2,3-Dehydroacyl-[acyl-carrier protein]. Acyl-[acyl-carrier protein] + NADP+ <=> trans-2,3-Dehydroacyl-[acyl-carrier protein] + NADPH + H+ (R01404, EC 1.3.1.-). Catalysed by fatty acid synthase, animal type: FASN; mitochondrial enoyl-[acyl-carrier protein] reductase / trans-2-enoyl-CoA reductase: MECR.
- D-Xylose <=> D-Xylonolactone. D-Xylose + NADP+ <=> D-Xylonolactone + NADPH + H+ (R01430, EC 1.1.1.179). Catalysed by dihydrodiol dehydrogenase / D-xylose 1-dehydrogenase (NADP): DHDH (110220115).
- D-Xylose <=> Xylitol. Xylitol + NADP+ <=> D-Xylose + NADPH + H+ (R01431, EC 1.1.1.21). Catalysed by aldehyde reductase: AKR1B1.
- Cob(I)alamin <=> Cobamide coenzyme. ATP + Cob(I)alamin <=> Triphosphate + Cobamide coenzyme (R01492, EC 2.5.1.17). Catalysed by cob(I)alamin adenosyltransferase: MMAB.
- Deoxycytidine <=> dCMP. dCMP + H2O <=> Deoxycytidine + Orthophosphate (R01664, EC 3.1.3.5, 3.1.3.89). Catalysed by 5'-nucleotidase: NT5DC4, NT5M, NT5C1B, NT5C2, LOC110197162, NT5C1A, NT5C, LOC110222359; 5'-deoxynucleotidase: HDDC2; 5'-nucleotidase: NT5E.
- Deoxycytidine <=> dCMP. ATP + Deoxycytidine <=> ADP + dCMP (R01666, EC 2.7.1.74). Catalysed by deoxycitidine/deoxyadenosine/deoxyguanosine kinase: DCK.
- Butanoic acid <=> Butanoyl-CoA. ATP + Butanoic acid + CoA <=> AMP + Diphosphate + Butanoyl-CoA (R01176, EC 6.2.1.2). Catalysed by medium-chain acyl-CoA synthetase: ACSM3 (110193481), ACSM5 (110193489), LOC110193508 (110193508), LOC110193529 (110193529); medium-chain acyl-CoA ligase / lipoate-activating enzyme: LOC110193490 (110193490).
- Pyridoxal <=> 4-Pyridoxate. Pyridoxal + Oxygen + H2O <=> 4-Pyridoxate + Hydrogen peroxide (R01709, EC 1.2.3.1). Catalysed by aldehyde oxidase: LOC110197327, LOC110207269, AOX1.
- Pyridoxal <=> Pyridoxamine. Pyridoxamine + H2O + Oxygen <=> Pyridoxal + Ammonia + Hydrogen peroxide (R01710, EC 1.4.3.5). Catalysed by pyridoxamine 5'-phosphate oxidase: PNPO.
- Pyridoxal <=> Pyridoxine. Pyridoxine + Oxygen <=> Pyridoxal + Hydrogen peroxide (R01711, EC 1.4.3.5). Catalysed by pyridoxamine 5'-phosphate oxidase: PNPO.
- (R)-S-Lactoylglutathione <=> (R)-Lactate. (R)-S-Lactoylglutathione + H2O <=> Glutathione + (R)-Lactate (R01736, EC 3.1.2.6). Catalysed by hydroxyacylglutathione hydrolase: HAGH (110221856).
- D-Sorbitol <=> alpha-D-Glucose. D-Sorbitol + NADP+ <=> alpha-D-Glucose + NADPH + H+ (R01787, EC 1.1.1.21). Catalysed by aldehyde reductase: AKR1B1.
- Sedoheptulose <=> Sedoheptulose 7-phosphate. ATP + Sedoheptulose <=> ADP + Sedoheptulose 7-phosphate (R01844, EC 2.7.1.14). Catalysed by sedoheptulokinase: SHPK (110193154).
- D-Glucosamine <=> D-Glucosamine 6-phosphate. ATP + D-Glucosamine <=> ADP + D-Glucosamine 6-phosphate (R01961, EC 2.7.1.1). Catalysed by hexokinase: HK1, HKDC1, HK2, HK3.
- Histamine <=> Imidazole-4-acetaldehyde. Histamine + Oxygen + H2O <=> Imidazole-4-acetaldehyde + Ammonia + Hydrogen peroxide (R02150, EC 1.4.3.22). Catalysed by diamine oxidase: AOC1.
- Imidazole-4-acetaldehyde <=> Imidazole-4-acetate. Imidazole-4-acetaldehyde + NAD+ + H2O <=> Imidazole-4-acetate + NADH + H+ (R04065, EC 1.2.1.3). Catalysed by aldehyde dehydrogenase (NAD+): ALDH2, ALDH16A1, ALDH1B1, ALDH3A2; aldehyde dehydrogenase family 9 member A1: ALDH9A1; aldehyde dehydrogenase family 7 member A1: ALDH7A1.
- Histamine <=> N-Methylhistamine. S-Adenosyl-L-methionine + Histamine <=> S-Adenosyl-L-homocysteine + N-Methylhistamine (R02155, EC 2.1.1.8). Catalysed by histamine N-methyltransferase: HNMT (110223777).
- N-Methylhistamine <=> Methylimidazole acetaldehyde. N-Methylhistamine + H2O + Oxygen <=> Methylimidazole acetaldehyde + Ammonia + Hydrogen peroxide (R04674, EC 1.4.3.22, 1.4.3.4). Catalysed by monoamine oxidase: MAOA, 110214856; diamine oxidase: AOC1.
- Methylimidazole acetaldehyde <=> Methylimidazoleacetic acid. Methylimidazole acetaldehyde + NAD+ + H2O <=> Methylimidazoleacetic acid + NADH + H+ (R04996, EC 1.2.1.5). Catalysed by aldehyde dehydrogenase (NAD(P)+): ALDH3B1, 110195544, 110222150, 110222151.
- 5alpha-Pregnane-3,20-dione <=> Progesterone. 5alpha-Pregnane-3,20-dione + NADP+ <=> Progesterone + NADPH + H+ (R02208, EC 1.3.1.22). Catalysed by 3-oxo-5-alpha-steroid 4-dehydrogenase 1: SRD5A1; 3-oxo-5-alpha-steroid 4-dehydrogenase 2: SRD5A2; 3-oxo-5-alpha-steroid 4-dehydrogenase 3 / polyprenol reductase: SRD5A3.
- Prostaglandin H2 <=> Prostaglandin G2. Prostaglandin H2 + Acceptor + H2O <=> Prostaglandin G2 + Reduced acceptor (R00073, EC 1.14.99.1). Catalysed by prostaglandin-endoperoxide synthase 1: 110194982, 110194994; prostaglandin-endoperoxide synthase 2: PTGS2 (110206875).
- Prostaglandin G2 <=> Arachidonate. Arachidonate + 2 Oxygen <=> Prostaglandin G2 (R01590, EC 1.14.99.1). Catalysed by prostaglandin-endoperoxide synthase 1: 110194982, 110194994; prostaglandin-endoperoxide synthase 2: PTGS2.
- Arachidonate <=> Phosphatidylcholine. Phosphatidylcholine + H2O <=> 1-Acyl-sn-glycero-3-phosphocholine + Arachidonate (R01317, EC 3.1.1.4). Catalysed by secretory phospholipase A2: PROCA1, LOC110197820, PLA2G10, LOC110198733, LOC110198734, LOC110198735, LOC110198736, LOC110198737, LOC110198738, LOC110198741, PLA2G2C, PLA2G2F, LOC110198759, PLA2G3, PLA2G12A, PLA2G12B, PLA2G1B; phospholipase B1, membrane-associated: PLB1; cytosolic phospholipase A2: PLA2G4A, PLA2G4C, PLA2G4D, PLA2G4B, PLA2G4F, PLA2G4E; calcium-independent phospholipase A2: PLA2G6; HRAS-like suppressor 3: 110195469.
- Arachidonate <=> 12(S)-HPETE. Arachidonate + Oxygen <=> 12(S)-HPETE (R01596, EC 1.13.11.31). Catalysed by arachidonate 12-lipoxygenase: 110194257.
- 12(S)-HPETE <=> Hepoxilin A3 (R07039, EC 5.4.4.7). Catalysed by hydroperoxy icosatetraenoate dehydratase/isomerase: 110194412.
- 12(S)-HPETE <=> Hepoxilin B3 (R07040, EC 5.4.4.7). Catalysed by hydroperoxy icosatetraenoate dehydratase/isomerase: 110194412.
- Arachidonate <=> 12(R)-HPETE. Arachidonate + Oxygen <=> 12(R)-HPETE (R07038, EC 1.13.11.-). Catalysed by arachidonate 12-lipoxygenase (R-type): ALOX12B (110194205).
- Arachidonate <=> 14,15-EET. Arachidonate + Oxygen + NADPH + H+ <=> 14,15-EET + NADP+ + H2O (R07048, EC 1.14.14.1, 1.14.14.-). Catalysed by cytochrome P450 family 2 subfamily B: 110198215, 110198316, 110203819, 110204171; cytochrome P450 family 2 subfamily C: 110192769, 110200600, 110200601, 110213986, 110215468; cytochrome P450 family 2 subfamily J: 110212934, 110212942, 110212976, 110212978.
- 14,15-EET <=> 14,15-DHET. 14,15-EET + H2O <=> 14,15-DHET (R07108, EC 3.3.2.10). Catalysed by soluble epoxide hydrolase / lipid-phosphate phosphatase: EPHX2.
- Arachidonate <=> 11,12-EET. Arachidonate + Oxygen + NADPH + H+ <=> 11,12-EET + NADP+ + H2O (R07050, EC 1.14.14.1, 1.14.14.-). Catalysed by cytochrome P450 family 2 subfamily B: 110198215, 110198316, 110203819, 110204171; cytochrome P450 family 2 subfamily C: 110192769, 110200600, 110200601, 110213986, 110215468; cytochrome P450 family 2 subfamily J: 110212934, 110212942, 110212976, 110212978; long-chain fatty acid omega-monooxygenase: 110209309, 110209310.
- 11,12-EET <=> 11,12-DHET. 11,12-EET + H2O <=> 11,12-DHET (R07109, EC 3.3.2.10). Catalysed by soluble epoxide hydrolase / lipid-phosphate phosphatase: EPHX2.
- Arachidonate <=> 8,9-EET. Arachidonate + Oxygen + NADPH + H+ <=> 8,9-EET + NADP+ + H2O (R07051, EC 1.14.14.1, 1.14.14.-). Catalysed by cytochrome P450 family 2 subfamily B: 110198215, 110198316, 110203819, 110204171; cytochrome P450 family 2 subfamily C: 110192769, 110200600, 110200601, 110213986, 110215468; cytochrome P450 family 2 subfamily J: 110212934, 110212942, 110212976, 110212978.
- 8,9-EET <=> 8,9-DHET. 8,9-EET + H2O <=> 8,9-DHET (R07110, EC 3.3.2.10). Catalysed by soluble epoxide hydrolase / lipid-phosphate phosphatase: EPHX2.
- Arachidonate <=> 5,6-EET. Arachidonate + Oxygen + NADPH + H+ <=> 5,6-EET + NADP+ + H2O (R07052, EC 1.14.14.1, 1.14.14.-). Catalysed by cytochrome P450 family 2 subfamily B: 110198215, 110198316, 110203819, 110204171; cytochrome P450 family 2 subfamily C: 110192769, 110200600, 110200601, 110213986, 110215468; cytochrome P450 family 2 subfamily J: 110212934, 110212942, 110212976, 110212978.
- 5,6-EET <=> 5,6-DHET. 5,6-EET + H2O <=> 5,6-DHET (R07111, EC 3.3.2.10). Catalysed by soluble epoxide hydrolase / lipid-phosphate phosphatase: EPHX2.
- Prostaglandin H2 <=> Prostaglandin I2 (R02267, EC 5.3.99.4). Catalysed by prostacyclin synthase: PTGIS (110206638).
- Prostaglandin D2 <=> Prostaglandin H2. Prostaglandin H2 <=> Prostaglandin D2 (R02266, EC 5.3.99.2). Catalysed by prostaglandin-H2 D-isomerase: 110205092, PTGDS (110205307); prostaglandin-H2 D-isomerase / glutathione transferase: HPGDS.
- Thromboxane A2 <=> Prostaglandin H2. Prostaglandin H2 <=> Thromboxane A2 (R02268, EC 5.3.99.5). Catalysed by thromboxane-A synthase: TBXAS1 (110216137).
- Nicotinamide-beta-riboside <=> Nicotinamide. Nicotinamide-beta-riboside + Orthophosphate <=> Nicotinamide + alpha-D-Ribose 1-phosphate (R02294, EC 2.4.2.1). Catalysed by purine-nucleoside phosphorylase: PNP.
- Nicotinamide-beta-riboside <=> Nicotinamide D-ribonucleotide. Nicotinamide D-ribonucleotide + H2O <=> Nicotinamide-beta-riboside + Orthophosphate (R02323, EC 3.1.3.5). Catalysed by 5'-nucleotidase: NT5DC4, NT5M, NT5C1B, NT5C2, LOC110197162, NT5C1A, NT5C, LOC110222359; 5'-nucleotidase: NT5E.
- Nicotinamide D-ribonucleotide <=> NAD+. NAD+ + H2O <=> AMP + Nicotinamide D-ribonucleotide (R00103, EC 3.6.1.22, 3.6.1.9). Catalysed by ectonucleotide pyrophosphatase/phosphodiesterase family member 1/3: ENPP3, ENPP1; NAD+ diphosphatase: NUDT12, NUDT13.
- Nicotinamide D-ribonucleotide <=> NAD+. ATP + Nicotinamide D-ribonucleotide <=> Diphosphate + NAD+ (R00137, EC 2.7.7.1, 2.7.7.18). Catalysed by nicotinamide mononucleotide adenylyltransferase: NMNAT1, NMNAT2, NMNAT3.
- Nicotinamide D-ribonucleotide <=> Nicotinamide. Nicotinamide D-ribonucleotide + Diphosphate <=> Nicotinamide + 5-Phospho-alpha-D-ribose 1-diphosphate (R01271, EC 2.4.2.12). Catalysed by nicotinamide phosphoribosyltransferase: NAMPT (110207002).
- Nicotinamide-beta-riboside <=> Nicotinamide D-ribonucleotide. ATP + Nicotinamide-beta-riboside <=> ADP + Nicotinamide D-ribonucleotide (R02324, EC 2.7.1.22). Catalysed by nicotinamide/nicotinate riboside kinase: NMRK2, NMRK1.
- Bilirubin <=> Bilirubin beta-diglucuronide. 2 UDP-glucuronate + Bilirubin <=> 2 UDP + Bilirubin beta-diglucuronide (R02389, EC 2.4.1.17). Catalysed by glucuronosyltransferase: 110198831, 110201908, 110204146, 110204147, 110204150, 110204389, 110217405.
- Bilirubin <=> Biliverdin. Bilirubin + NAD+ <=> Biliverdin + NADH + H+ (R02391, EC 1.3.1.24). Catalysed by biliverdin reductase: BLVRA (110204985); biliverdin reductase / flavin reductase: BLVRB (110202810).
- Bilirubin <=> Biliverdin. Bilirubin + NADP+ <=> Biliverdin + NADPH + H+ (R02393, EC 1.3.1.24). Catalysed by biliverdin reductase: BLVRA; biliverdin reductase / flavin reductase: BLVRB.
- Cysteamine <=> Hypotaurine. Cysteamine + Oxygen <=> Hypotaurine (R02467, EC 1.13.11.19). Catalysed by cysteamine dioxygenase: ADO (110216373).
- Deoxycytidine <=> Deoxyuridine. Deoxycytidine + H2O <=> Deoxyuridine + Ammonia (R02485, EC 3.5.4.5). Catalysed by cytidine deaminase: CDA.
- Deoxyuridine <=> dUMP. ATP + Deoxyuridine <=> ADP + dUMP (R02099, EC 2.7.1.21). Catalysed by thymidine kinase: TK1, TK2.
- Deoxyuridine <=> dUMP. dUMP + H2O <=> Deoxyuridine + Orthophosphate (R02102, EC 3.1.3.5, 3.1.3.89). Catalysed by 5'-nucleotidase: NT5DC4, NT5M, NT5C1B, NT5C2, LOC110197162, NT5C1A, NT5C, LOC110222359; 5'-deoxynucleotidase: HDDC2; 5'-nucleotidase: NT5E.
- Deoxyuridine <=> Uracil. Deoxyuridine + Orthophosphate <=> Uracil + 2-Deoxy-D-ribose 1-phosphate (R02484, EC 2.4.2.3, 2.4.2.4, 2.4.2.1). Catalysed by uridine phosphorylase: UPP1, UPP2; thymidine phosphorylase: TYMP; purine-nucleoside phosphorylase: PNP.
- (R)-Lactaldehyde <=> Methylglyoxal. (R)-Lactaldehyde + NAD+ <=> Methylglyoxal + NADH + H+ (R02527, EC 1.1.1.79). Catalysed by glyoxylate/hydroxypyruvate reductase: GRHPR.
- (R)-S-Lactoylglutathione <=> Methylglyoxal. (R)-S-Lactoylglutathione <=> Glutathione + Methylglyoxal (R02530, EC 4.4.1.5). Catalysed by lactoylglutathione lyase: GLO1 (110217248).
- Prostaglandin F2alpha <=> Prostaglandin E2. Prostaglandin F2alpha + NADP+ <=> Prostaglandin E2 + NADPH + H+ (R02581, EC 1.1.1.184, 1.1.1.189). Catalysed by carbonyl reductase 1: 110214859, 110214881, 110214882, 110214894; carbonyl reductase 2: 110218298.
- Prostaglandin E2 <=> Prostaglandin H2. Prostaglandin H2 <=> Prostaglandin E2 (R02265, EC 5.3.99.3). Catalysed by microsomal prostaglandin-E synthase 2: PTGES2 (110193776); microsomal prostaglandin-E synthase 1: PTGES (110198944); cytosolic prostaglandin-E synthase: PTGES3 (110211129).
- N-Trimethyl-2-aminoethylphosphonate <=> CMP-N-trimethyl-2-aminoethylphosphonate. CTP + N-Trimethyl-2-aminoethylphosphonate <=> Diphosphate + CMP-N-trimethyl-2-aminoethylphosphonate (R02590, EC 2.7.7.15). Catalysed by choline-phosphate cytidylyltransferase: PCYT1A, PCYT1B.
- CMP-N-trimethyl-2-aminoethylphosphonate <=> Diacylglyceryl-N-trimethyl-2-aminoethylphosphonate. CMP-N-trimethyl-2-aminoethylphosphonate + 1,2-Diacyl-sn-glycerol <=> CMP + Diacylglyceryl-N-trimethyl-2-aminoethylphosphonate (R04922, EC 2.7.8.2). Catalysed by diacylglycerol cholinephosphotransferase: CHPT1; choline/ethanolamine phosphotransferase: CEPT1.
- beta-D-Fructose 2,6-bisphosphate <=> beta-D-Fructose 6-phosphate. beta-D-Fructose 2,6-bisphosphate + H2O <=> beta-D-Fructose 6-phosphate + Orthophosphate (R02731, EC 3.1.3.46). Catalysed by 6-phosphofructo-2-kinase / fructose-2,6-biphosphatase 3: PFKFB3 (110193336); fructose-2,6-bisphosphatase: TIGAR (110218772).
- beta-D-Fructose 6-phosphate <=> alpha-D-Glucose 6-phosphate. alpha-D-Glucose 6-phosphate <=> beta-D-Fructose 6-phosphate (R02740, EC 5.3.1.9). Catalysed by glucose-6-phosphate isomerase: GPI.
- 2-Deoxy-D-ribose 1-phosphate <=> 2-Deoxy-D-ribose 5-phosphate (R02749, EC 5.4.2.7). Catalysed by phosphoglucomutase / phosphopentomutase: PGM2.
- 2-Deoxy-D-ribose 5-phosphate <=> D-Glyceraldehyde 3-phosphate. 2-Deoxy-D-ribose 5-phosphate <=> D-Glyceraldehyde 3-phosphate + Acetaldehyde (R01066, EC 4.1.2.4). Catalysed by deoxyribose-phosphate aldolase: DERA (110213847).
- 2-Deoxy-D-ribose 5-phosphate <=> Deoxyribose. 2-Deoxy-D-ribose 5-phosphate + ADP <=> Deoxyribose + ATP (R02750, EC 2.7.1.15). Catalysed by ribokinase: RBKS.
- 3-Oxoacyl-[acyl-carrier protein] <=> (3R)-3-Hydroxyacyl-[acyl-carrier protein]. (3R)-3-Hydroxyacyl-[acyl-carrier protein] + NADP+ <=> 3-Oxoacyl-[acyl-carrier protein] + NADPH + H+ (R02767, EC 1.1.1.-). Catalysed by carbonyl reductase 4 / 3-oxoacyl-[acyl-carrier protein] reductase beta subunit: CBR4.
- (3R)-3-Hydroxyacyl-[acyl-carrier protein] <=> trans-2,3-Dehydroacyl-[acyl-carrier protein]. (3R)-3-Hydroxyacyl-[acyl-carrier protein] <=> trans-2,3-Dehydroacyl-[acyl-carrier protein] + H2O (R10208, EC 4.2.1.-). Catalysed by 3-hydroxyacyl-thioester dehydratase, animal type: HTD2.
- P1,P4-Bis(5'-xanthosyl) tetraphosphate <=> XTP. P1,P4-Bis(5'-xanthosyl) tetraphosphate + H2O <=> XTP + Xanthosine 5'-phosphate (R02805, EC 3.6.1.17). Catalysed by bis(5'-nucleosidyl)-tetraphosphatase: NUDT2.
- XTP <=> Xanthosine 5'-phosphate. XTP + H2O <=> Xanthosine 5'-phosphate + Diphosphate (R02720, EC 3.6.1.66). Catalysed by XTP/dITP diphosphohydrolase: ITPA.
- 21-Deoxycortisol <=> Cortisol. 21-Deoxycortisol + [Reduced NADPH---hemoprotein reductase] + Oxygen <=> Cortisol + [Oxidized NADPH---hemoprotein reductase] + H2O (R02838, EC 1.14.14.16). Catalysed by steroid 21-monooxygenase: CYP21A2.
- 5-Hydroxyindoleacetaldehyde <=> Serotonin. Serotonin + H2O + Oxygen <=> 5-Hydroxyindoleacetaldehyde + Ammonia + Hydrogen peroxide (R02908, EC 1.4.3.4). Catalysed by monoamine oxidase: MAOA, 110214856.
- Pantetheine <=> Pantetheine 4'-phosphate. ATP + Pantetheine <=> ADP + Pantetheine 4'-phosphate (R02971, EC 2.7.1.33). Catalysed by type II pantothenate kinase: PANK1, PANK3, PANK2.
- Pantetheine <=> Pantothenate. Pantetheine + H2O <=> Pantothenate + Cysteamine (R02973, EC 3.5.1.92). Catalysed by pantetheine hydrolase: 110208893, 110208894.
- Leukotriene B4 <=> Leukotriene A4. Leukotriene A4 + H2O <=> Leukotriene B4 (R03057, EC 3.3.2.6). Catalysed by leukotriene-A4 hydrolase: LTA4H (110221755).
- Leukotriene A4 <=> 5(S)-HPETE. 5(S)-HPETE <=> Leukotriene A4 + H2O (R03058, EC 1.13.11.34). Catalysed by arachidonate 5-lipoxygenase: ALOX5 (110213916).
- 5(S)-HPETE <=> Arachidonate. Arachidonate + Oxygen <=> 5(S)-HPETE (R01595, EC 1.13.11.34). Catalysed by arachidonate 5-lipoxygenase: ALOX5.
- 5(S)-HPETE <=> 5(S)-HETE. 2 Glutathione + 5(S)-HPETE <=> Glutathione disulfide + 5(S)-HETE + H2O (R07034, EC 1.11.1.12). Catalysed by phospholipid-hydroperoxide glutathione peroxidase: GPX4.
- Leukotriene C4 <=> Leukotriene A4. Leukotriene A4 + Glutathione <=> Leukotriene C4 (R03059, EC 4.4.1.20). Catalysed by leukotriene-C4 synthase: LTC4S (110216768).
- 3-Mercaptolactate <=> Mercaptopyruvate. 3-Mercaptolactate + NAD+ <=> Mercaptopyruvate + NADH + H+ (R03104, EC 1.1.1.27). Catalysed by L-lactate dehydrogenase: LDHB, 110219492, 110221021, LDHA, 110221102.
- N-Formyl-L-aspartate <=> L-Aspartate. N-Formyl-L-aspartate + H2O <=> Formate + L-Aspartate (R00526, EC 3.5.1.15). Catalysed by aspartoacylase: ASPA.
- 4-Trimethylammoniobutanal <=> 4-Trimethylammoniobutanoate. 4-Trimethylammoniobutanal + NAD+ + H2O <=> 4-Trimethylammoniobutanoate + NADH + H+ (R03283, EC 1.2.1.3, 1.2.1.47). Catalysed by aldehyde dehydrogenase (NAD+): ALDH2, ALDH16A1, ALDH1B1, ALDH3A2; aldehyde dehydrogenase family 9 member A1: ALDH9A1; aldehyde dehydrogenase family 7 member A1: ALDH7A1.
- 4-Trimethylammoniobutanoate <=> Carnitine. 4-Trimethylammoniobutanoate + 2-Oxoglutarate + Oxygen <=> Carnitine + Succinate + CO2 (R02397, EC 1.14.11.1). Catalysed by gamma-butyrobetaine dioxygenase: BBOX1 (110201920).
- D-myo-Inositol 1,3-bisphosphate <=> Inositol 1-phosphate. D-myo-Inositol 1,3-bisphosphate + H2O <=> Inositol 1-phosphate + Orthophosphate (R03330, EC 3.1.3.64). Catalysed by myotubularin: MTM1.
- Protein lysine <=> Procollagen 5-hydroxy-L-lysine. Protein lysine + 2-Oxoglutarate + Oxygen <=> Procollagen 5-hydroxy-L-lysine + Succinate + CO2 (R03376, EC 1.14.11.4). Catalysed by procollagen-lysine,2-oxoglutarate 5-dioxygenase 1: PLOD1 (110198996); procollagen-lysine,2-oxoglutarate 5-dioxygenase 2: PLOD2 (110204809); lysyl hydroxylase/galactosyltransferase/glucosyltransferase: PLOD3 (110194378).
- Procollagen 5-hydroxy-L-lysine <=> 5-(D-Galactosyloxy)-L-lysine-procollagen. UDP-alpha-D-galactose + Procollagen 5-hydroxy-L-lysine <=> UDP + 5-(D-Galactosyloxy)-L-lysine-procollagen (R03380, EC 2.4.1.50). Catalysed by collagen beta-1,O-galactosyltransferase: COLGALT2 (110206854), COLGALT1 (110214322); lysyl hydroxylase/galactosyltransferase/glucosyltransferase: PLOD3.
- L-Hydroxylysine <=> 5-Phosphooxy-L-lysine. GTP + L-Hydroxylysine <=> GDP + 5-Phosphooxy-L-lysine (R03378, EC 2.7.1.81). Catalysed by hydroxylysine kinase: HYKK (110200621).
- 5-Phosphooxy-L-lysine <=> L-2-Aminoadipate 6-semialdehyde. 5-Phosphooxy-L-lysine + H2O <=> L-2-Aminoadipate 6-semialdehyde + Ammonia + Orthophosphate (R10270, EC 4.2.3.134). Catalysed by 5-phosphonooxy-L-lysine phospho-lyase: PHYKPL (110216664).
- 1-(1-Alkenyl)-sn-glycero-3-phosphoethanolamine <=> sn-Glycero-3-phosphoethanolamine. 1-(1-Alkenyl)-sn-glycero-3-phosphoethanolamine + H2O <=> Aldehyde + sn-Glycero-3-phosphoethanolamine (R03415, EC 3.3.2.2). Catalysed by alkenylglycerophosphocholine hydrolase: LOC110192255 (110192255), TMEM86B (110220258), TMEM86A (110221107).
- N6,N6,N6-Trimethyl-L-lysine <=> (3S)-3-Hydroxy-N6,N6,N6-trimethyl-L-lysine. N6,N6,N6-Trimethyl-L-lysine + 2-Oxoglutarate + Oxygen <=> (3S)-3-Hydroxy-N6,N6,N6-trimethyl-L-lysine + Succinate + CO2 (R03451, EC 1.14.11.8). Catalysed by trimethyllysine dioxygenase: TMLHE (110200320).
- 1D-myo-Inositol 3,4,5,6-tetrakisphosphate <=> 1D-myo-Inositol 1,3,4,5,6-pentakisphosphate. ATP + 1D-myo-Inositol 3,4,5,6-tetrakisphosphate <=> ADP + 1D-myo-Inositol 1,3,4,5,6-pentakisphosphate (R03479, EC 2.7.1.134). Catalysed by inositol-1,3,4-trisphosphate 5/6-kinase / inositol-tetrakisphosphate 1-kinase: ITPK1.
- Phylloquinone <=> Vitamin K1 epoxide. Phylloquinone + Oxidized dithiothreitol + H2O <=> Vitamin K1 epoxide + Dithiothreitol (R03511, EC 1.17.4.4). Catalysed by vitamin-K-epoxide reductase (warfarin-sensitive): VKORC1L1 (110222147), VKORC1 (110223223).
- Vitamin K1 epoxide <=> Phylloquinol. Gla protein + Vitamin K1 epoxide + H2O <=> Gla protein precursor + Phylloquinol + CO2 + Oxygen (R05144, EC 4.1.1.90). Catalysed by vitamin K-dependent gamma-carboxylase: GGCX (110196278).
- 2-Hydroxyglutarate <=> 2-Oxoglutarate. 2-Hydroxyglutarate + FAD <=> 2-Oxoglutarate + FADH2 (R03534, EC 1.1.99.2). Catalysed by 2-hydroxyglutarate dehydrogenase: L2HGDH (110221753).
- Carbamate <=> Carbamoyl phosphate. ATP + Carbamate <=> ADP + Carbamoyl phosphate (R01395, EC 6.3.5.5). Catalysed by carbamoyl-phosphate synthase / aspartate carbamoyltransferase / dihydroorotase: CAD.
- L-Selenocysteine <=> L-Alanine + Hydrogen selenide. L-Selenocysteine + Reduced acceptor <=> Hydrogen selenide + L-Alanine + Acceptor (R03599, EC 4.4.1.16). Catalysed by selenocysteine lyase: SCLY (110210146).
- Hydrogen selenide <=> Selenophosphoric acid. ATP + Hydrogen selenide + H2O <=> AMP + Selenophosphoric acid + Orthophosphate (R03595, EC 2.7.9.3). Catalysed by selenide, water dikinase: 110200336, SEPHS2 (110214716), SEPHS1 (110217344).
- Selenophosphoric acid <=> L-Selenocysteinyl-tRNA(Sec). O-Phosphoseryl-tRNA(Sec) + Selenophosphoric acid + H2O <=> L-Selenocysteinyl-tRNA(Sec) + 2 Orthophosphate (R08224, EC 2.9.1.2). Catalysed by O-phospho-L-seryl-tRNASec:L-selenocysteinyl-tRNA synthase: SEPSECS (110212398).
- (9Z,11E)-(13S)-13-Hydroperoxyoctadeca-9,11-dienoic acid <=> Linoleate. Linoleate + Oxygen <=> (9Z,11E)-(13S)-13-Hydroperoxyoctadeca-9,11-dienoic acid (R03626, EC 1.13.11.33). Catalysed by arachidonate 15-lipoxygenase: 110194258.
- Linoleate <=> Phosphatidylcholine. Phosphatidylcholine + H2O <=> 1-Acyl-sn-glycero-3-phosphocholine + Linoleate (R07064, EC 3.1.1.4). Catalysed by secretory phospholipase A2: PROCA1, LOC110197820, PLA2G10, LOC110198733, LOC110198734, LOC110198735, LOC110198736, LOC110198737, LOC110198738, LOC110198741, PLA2G2C, PLA2G2F, LOC110198759, PLA2G3, PLA2G12A, PLA2G12B, PLA2G1B; phospholipase B1, membrane-associated: PLB1; cytosolic phospholipase A2: PLA2G4A, PLA2G4C, PLA2G4D, PLA2G4B, PLA2G4F, PLA2G4E; calcium-independent phospholipase A2: PLA2G6; HRAS-like suppressor 3: 110195469.
- Glutaminyl-tRNA <=> L-Glutamine. ATP + L-Glutamine + tRNA(Gln) <=> AMP + Diphosphate + Glutaminyl-tRNA (R03652, EC 6.1.1.18). Catalysed by glutaminyl-tRNA synthetase: QARS1 (110217063).
- L-Dopachrome <=> 5,6-Dihydroxyindole-2-carboxylate (R03673, EC 5.3.3.12). Catalysed by dopachrome tautomerase: DCT (110193809).
- 5,6-Dihydroxyindole-2-carboxylate <=> 5,6-Indolequinone-2-carboxylic acid. 2 5,6-Dihydroxyindole-2-carboxylate + Oxygen <=> 2 5,6-Indolequinone-2-carboxylic acid + 2 H2O (R08965, EC 1.14.18.-). Catalysed by tyrosinase-related protein 1: TYRP1 (110196476).
- 5,6-Dihydroxyindole <=> Indole-5,6-quinone. 2 5,6-Dihydroxyindole + Oxygen <=> 2 Indole-5,6-quinone + 2 H2O (R04884, EC 1.14.18.1). Catalysed by tyrosinase: TYR.
- 2-Dehydro-3-deoxy-L-fuconate <=> L-Fuconate. L-Fuconate <=> 2-Dehydro-3-deoxy-L-fuconate + H2O (R03688, EC 4.2.1.68). Catalysed by L-fuconate dehydratase: ENOSF1 (110197061).
- Aminoacetone <=> Methylglyoxal. Aminoacetone + H2O + Oxygen <=> Methylglyoxal + Ammonia + Hydrogen peroxide (R02529, EC 1.4.3.21, 1.4.3.4). Catalysed by monoamine oxidase: MAOA, 110214856; primary-amine oxidase: AOC3, AOC2.
- Linoleoyl-CoA <=> gamma-Linolenoyl-CoA. Linoleoyl-CoA + 2 Ferrocytochrome b5 + Oxygen + 2 H+ <=> gamma-Linolenoyl-CoA + 2 Ferricytochrome b5 + 2 H2O (R03814, EC 1.14.19.3). Catalysed by acyl-CoA 6-desaturase (Delta-6 desaturase): FADS2 (110195307).
- Phylloquinone <=> Phylloquinol. Phylloquinone + NADH + H+ <=> Phylloquinol + NAD+ (R03816, EC 1.6.5.2). Catalysed by NAD(P)H dehydrogenase (quinone): NQO1.

Name of this pathway: Metabolic pathways - Phascolarctos cinereus (koala)
KEGG pathway pcw01100
